One subsystem of AGORA2 Escherichia coli DEC15C, a genome-scale metabolic model of Escherichia coli DEC15C, version 2.01: 26 reactions and 40 genes.

1. aconitase (half-reaction A, Citrate hydro-lyase), EC 4.2.1.3
   Citrate <=> cis-Aconitate + H2O  (cytosol)
   Genes: BE64_RS00150 or (BE64_RS17325 and BE64_RS17325)

2. aconitase (half-reaction B, Isocitrate hydro-lyase), EC 4.2.1.3
   cis-Aconitate + H2O <=> Isocitrate  (cytosol)
   Genes: BE64_RS00150 or (BE64_RS17325 and BE64_RS17325)

3. isocitrate dehydrogenase NAD irreversible
   Isocitrate + NAD+ => 2-Oxoglutarate + CO2 + NADH  (cytosol)

4. 2-oxoglutarate dehydrogenase, EC 1.2.4.2
   2-Oxoglutarate + H+ + Thiamine diphosphate => 3-Carboxy-1-hydroxypropyl-ThPP + CO2  (cytosol)
   Genes: 868208.3.5114_13.peg or 868208.3.531_11.peg or 868208.3.532_12.peg

5. 3-Carboxy-1-hydroxypropyl-ThPP:lipoamide, EC 1.2.4.2
   3-Carboxy-1-hydroxypropyl-ThPP + lipoamide <=> S-Succinyldihydrolipoamide + Thiamine diphosphate  (cytosol)
   Genes: 868208.3.5114_13.peg or 868208.3.531_11.peg or 868208.3.532_12.peg

6. Isocitrate Dehydrogenase (NADP), EC 1.1.1.42
   Isocitrate + NADP+ => 2-Oxoglutarate + CO2 + NADPH  (cytosol)
   Genes: 868208.3.1199_7.peg or 868208.3.1268_7.peg

7. Isocitrate lyase, EC 4.1.3.1
   Isocitrate => glyoxylate + Succinate  (cytosol)
   Genes: 868208.3.4559_41.peg

8. succinate dehydrogenase
   FAD + Succinate => FADH2 + Fumarate  (cytosol)

9. fumarate reductase, EC 1.3.99.1
   Fumarate + Menaquinol 8 => Menaquinone 8 + Succinate  (cytosol)
   Genes: 868208.3.4723_26.peg or 868208.3.4724_24.peg

10. Malate dehydrogenase (menaquinone 8 as acceptor), EC 1.1.5.4
   L-malate + Menaquinone 8 => Menaquinol 8 + Oxaloacetate  (cytosol)
   Genes: 868208.3.2554_40.peg

11. Malate Dehydrogenase, EC 1.1.1.299, 1.1.1.37
   L-malate + NAD+ <=> H+ + NADH + Oxaloacetate  (cytosol)
   Genes: 868208.3.3631_38.peg or 868208.3.604_38.peg

12. ITP oxaloacetate carboxy lyase adding ITP phosphoenolpyruvate forming, irreversible
   ITP(3-) + Oxaloacetate => CO2 + IDP(3-) + Phosphoenolpyruvate  (cytosol)
   Genes: BE64_RS05135

13. Oxaloacetate synthase, reversible, EC 2.3.3.1, 2.3.3.3, 4.1.3.7
   Citrate + CoA + H+ <=> Acetyl-CoA + H2O + Oxaloacetate  (cytosol)
   Genes: 868208.3.524.peg

14. phosphoenolpyruvate carboxykinase, EC 4.1.1.49
   ATP + Oxaloacetate => ADP + CO2 + Phosphoenolpyruvate  (cytosol)
   Genes: BE64_RS06340

15. succinate dehydrogenase (irreversible) (menaquinone8)
   Menaquinone 8 + Succinate => Fumarate + Menaquinol 8  (cytosol)
   Genes: 868208.3.4773_27.peg or 868208.3.527_29.peg or 868208.3.528_33.peg

16. fumarate reductase, EC 1.3.99.1
   2-Demethylmenaquinol 8 + Fumarate => 2-Demethylmenaquinone 8 + Succinate  (cytosol)
   Genes: 868208.3.4723_26.peg or 868208.3.4724_24.peg

17. succinate dehydrogenase (irreversible), EC 1.3.5.2
   Ubiquinone-8 + Succinate => Fumarate + Ubiquinol-8  (cytosol)
   Genes: 868208.3.4773_27.peg or 868208.3.527_29.peg or 868208.3.528_33.peg

18. fumarate reductase, EC 1.3.99.1
   Fumarate + Ubiquinol-8 => Ubiquinone-8 + Succinate  (cytosol)

19. succinyl-CoA synthetase (ADP-forming), EC 6.2.1.5
   ATP + CoA + Succinate <=> ADP + phosphate + Succinyl-CoA  (cytosol)
   Genes: 868208.3.533_21.peg or 868208.3.534_20.peg

20. succinyl-CoA:enzyme N6-(dihydrolipoyl)lysine S-succinyltransferase, irreversible
   dihydrolipoamide + Succinyl-CoA => S-Succinyldihydrolipoamide + CoA  (cytosol)
   Genes: 868208.3.5114_13.peg or 868208.3.531_11.peg or 868208.3.532_12.peg

21. Fumarase, EC 4.2.1.2
   Fumarate + H2O <=> L-malate  (cytosol)
   Genes: 868208.3.1791_36.peg or 868208.3.1792_34.peg or 868208.3.4689_35.peg or 868208.3.4709_36.peg

22. (S)-Malate:FAD oxidoreductase, irreversible
   FAD + L-malate => FADH2 + Oxaloacetate  (cytosol)
   Genes: BE64_RS12090 or WP_000758074.1

23. Malate dehydrogenase (ubiquinone 8 as acceptor), EC 1.1.5.4
   L-malate + Ubiquinone-8 => Oxaloacetate + Ubiquinol-8  (cytosol)
   Genes: 868208.3.2554_40.peg

24. malic enzyme (NAD), EC 1.1.1.38
   L-malate + NAD+ => CO2 + NADH + Pyruvate  (cytosol)
   Genes: WP_000433475.1 or BE64_RS16330

25. Citrate Lyase, EC 4.1.3.6
   Citrate => Acetate + Oxaloacetate  (cytosol)
   Genes: BE64_RS21550 or BE64_RS21555 or BE64_RS21545

26. succinate dehyrdogenase, EC 1.3.99.1
   FADH2 + Ubiquinone-8 <=> FAD + Ubiquinol-8  (cytosol)
   Genes: ((BE64_RS01965 or BE64_RS21055) and (WP_000775540.1 or BE64_RS01715 or BE64_RS01960 or BE64_RS21060)) or BE64_RS21070 or BE64_RS21065

Genes: 868208.3.5114_13.peg, 868208.3.531_11.peg, 868208.3.532_12.peg, BE64_RS00150, BE64_RS17325, BE64_RS21550, BE64_RS21555, BE64_RS21545, 868208.3.4723_26.peg, 868208.3.4724_24.peg, 868208.3.1791_36.peg, 868208.3.1792_34.peg, 868208.3.4689_35.peg, 868208.3.4709_36.peg, 868208.3.1199_7.peg, 868208.3.1268_7.peg, 868208.3.4559_41.peg, BE64_RS12090, WP_000758074.1, 868208.3.3631_38.peg, 868208.3.604_38.peg, 868208.3.2554_40.peg, WP_000433475.1, BE64_RS16330, BE64_RS05135, 868208.3.524.peg, BE64_RS06340, BE64_RS01965, BE64_RS21055, WP_000775540.1, BE64_RS01715, BE64_RS01960, BE64_RS21060, BE64_RS21070, BE64_RS21065, 868208.3.4773_27.peg, 868208.3.527_29.peg, 868208.3.528_33.peg, 868208.3.533_21.peg, 868208.3.534_20.peg

Subsystem: Citric acid cycle